Mergem of Model Exported from COBRA Toolbox translated to bigg (mergem v1.1.0) (felipeg210303/GEMcompare): Methionine Metabolism
Organism: an organism or community that the file does not name
3 reactions.
The model file names no subsystems; reactions are grouped by the subsystem or pathway that their identifiers have in BiGG, VMH, KEGG or MetaCyc, so a group may be only a fragment of its pathway.

- S-Adenosyl-L-methionine + L-Homocysteine -> S-Adenosyl-L-homocysteine + H+ + L-Methionine in the cytoplasm. Homocysteine S-methyltransferase, no gene assigned.
- L-Homocysteine + L-Serine <-> Cystathionine|L-Cystathionine|cystathionine + H2O in the cytoplasm. Cystathionine beta-synthase (EC 4.2.1.22) (EC 2.5.1, 2.5.1.48), no gene assigned.
- H2O + O-Succinyl-L-homoserine -> 2-Oxobutanoate + H+ + Ammonium + Succinate in the cytoplasm. O succinylhomoserine lyase  elimination   reversible (EC 2.5.1.48, 4.2.99.9, 4.3.1), no gene assigned.